Organism: Mus musculus
Category: Metabolite Pathway / Metabolic
Propagated by homology from PW020669

## Summary
A triglyceride (TG, triacylglycerol, TAG, or triacylglyceride) is an ester derived from glycerol and three fatty acids. Triglycerides are the main constituents of body fat in humans and other animals, as well as vegetable fat. They are also present in the blood to enable the bidirectional transference of adipose fat and blood glucose from the liver, and are a major component of human skin oils. (Wikipedia) De novo biosynthesis of triglycerides is also known as the phosphatidic acid pathway, and it is mainly associated with the liver and adipose tissue. All membrane-localized enzymes are coloured dark green in the image. First, dihydroxyacetone phosphate (or glycerone phosphate) from glycolysis is used by the cytosolic enzyme glycerol-3-phosphate dehydrogenase [NAD(+)] to synthesize sn-glycerol 3-phosphate. Second, the mitochondrial outer membrane enzyme glycerol-3-phosphate acyltransferase esterifies an acyl-group to the sn-1 position of sn-glycerol 3-phosphate to form 1-acyl-sn-glycerol 3-phosphate (lysophosphatidic acid or LPA). The next three steps are localized to the endoplasmic reticulum membrane. The enzyme 1-acyl-sn-glycerol-3-phosphate acyltransferase converts LPA into phosphatidic acid (1,2-diacyl-sn-glycerol 3-phosphate) by esterifying an acyl-group to the sn-2 position of the glycerol backbone. Next, magnesium-dependent phosphatidate phosphatase catalyzes the conversion of phosphatidic acid into diacylglycerol. Last, the enzyme diacylglycerol O-acyltransferase synthesizes triacylglycerol from diacylglycerol and a fatty acyl-CoA.

## Reactions among these elements
1. Dihydroxyacetone phosphate + NADH => Glycerol 3-phosphate + NAD; enzyme: Glycerol-3-phosphate dehydrogenase [NAD(+)], cytoplasmic (Gpd1)
2. Docosanoyl-CoA + Glycerol 3-phosphate => Coenzyme A + LysoPA(22:0/0:0); enzyme: Glycerol-3-phosphate acyltransferase (Gpam)
3. LysoPA(22:0/0:0) + Nervonoyl-CoA => Coenzyme A + PA(22:0/24:1(15Z)); enzyme: 1-Acyl-sn-glycerol-3-phosphate acyltransferase (Agpat2)
4. PA(22:0/24:1(15Z)) + Water => DG(22:0/24:1(15Z)/0:0) + Phosphate; enzyme: Phosphatidate phosphatase (Lpin1)
5. DG(22:0/24:1(15Z)/0:0) + Erucoyl-CoA => TG(22:0/24:1(15Z)/22:1(13Z)) + Coenzyme A; enzyme: Diacylglycerol O-acyltransferase

## Proteins
Glycerol-3-phosphate dehydrogenase [NAD(+)], cytoplasmic (Gpd1, P13707)

## Metabolites
Coenzyme A; DG(22:0/24:1(15Z)/0:0); Dihydroxyacetone phosphate; Docosanoyl-CoA; Erucoyl-CoA; Glycerol 3-phosphate; Hydrogen Ion; LysoPA(22:0/0:0); NAD; NADH; Nervonoyl-CoA; PA(22:0/24:1(15Z)); Phosphate; TG(22:0/24:1(15Z)/22:1(13Z)); Water

## References
PMID 3027100, PMID 3755721, PMID 3015943, PMID 1721057, PMID 16682971, PMID 16141072, PMID 9299423, PMID 14656967, PMID 15367102, PMID 11792863, PMID 11138012, PMID 9789033

Pathway: De Novo Triacylglycerol Biosynthesis TG(22:0/24:1(15Z)/22:1(13Z)) (SMP0134177, PW135845)